A KEGG organism pathway
Organism: Shewanella sp. MTB7 (Prokaryotes > Bacteria > other Gammaproteobacteria > Shewanella)
Genes are placed on KEGG's reference pathway by orthology. The organism may not use every step.
Only part of this genome's gene assignments is listed here.

Reactions
* trans-3-Chloro-2-propene-1-ol => trans-3-Chloroallyl aldehyde. trans-3-Chloro-2-propene-1-ol + NAD+ <=> trans-3-Chloroallyl aldehyde + NADH + H+ (R05233, EC 1.1.1.1). Catalysed by acetaldehyde dehydrogenase / alcohol dehydrogenase: adhE (HWQ47_12680).
* cis-3-Chloro-2-propene-1-ol => cis-3-Chloroallyl aldehyde. cis-3-Chloro-2-propene-1-ol + NAD+ <=> cis-3-Chloroallyl aldehyde + NADH + H+ (R05234, EC 1.1.1.1). Catalysed by acetaldehyde dehydrogenase / alcohol dehydrogenase: adhE.

The pathway described above: Chloroalkane and chloroalkene degradation - Shewanella sp. MTB7
KEGG pathway shem00625
Class: Metabolism > Xenobiotics biodegradation and metabolism
